One subsystem of new_model_add_4 (marichards/methanococcus), a genome-scale metabolic model of an organism or community that the file does not name: 5 reactions and 6 genes.
The model file names no subsystems; reactions are grouped by the subsystem or pathway that their identifiers have in BiGG, VMH, KEGG or MetaCyc, so a group may be only a fragment of its pathway.

reaction | equation | compartment | EC | gene rule | PMID
Sedoheptulose-7-phosphate:D-glyceraldehyde-3-phosphate | Sedoheptulose7-phosphate + Glyceraldehyde3-phosphate <-> D-Xylulose5-phosphate + ribose-5-phosphate | cytosol | 2.2.1.1 | fig|267377.1.peg.1113 or fig|267377.1.peg.1115 | -
D-Ribulose-5-phosphate 3-epimerase | D-Ribulose5-phosphate <-> D-Xylulose5-phosphate | cytosol | 5.1.3.1 | fig|267377.1.peg.1114 | -
ATP:D-ribose-5-phosphate pyrophosphotransferase | ATP + ribose-5-phosphate <-> AMP + PRPP | cytosol | 2.7.6.1 | fig|267377.1.peg.410 | -
D-Ribose-5-phosphate ketol-isomerase | ribose-5-phosphate <-> D-Ribulose5-phosphate | cytosol | 5.3.1.6 | fig|267377.1.peg.1189 | -
Sedoheptulose-7-phosphate:D-glyceraldehyde-3-phosphate | Sedoheptulose7-phosphate + Glyceraldehyde3-phosphate <-> D-fructose-6-phosphate + D-Erythrose4-phosphate | cytosol | 2.2.1.2 | fig|267377.1.peg.1308 | -

Genes: fig|267377.1.peg.1113, fig|267377.1.peg.1115, fig|267377.1.peg.1308, fig|267377.1.peg.1114, fig|267377.1.peg.410, fig|267377.1.peg.1189

Subsystem: Pentose phosphate pathway